SRR9205716.asm1 (Gibbons-Lab/2021_microbiome_course_data): Lipid Metabolism
Organism: an organism or community that the file does not name
11 reactions and 8 genes.
The model file names no subsystems; reactions are grouped by the subsystem or pathway that their identifiers have in BiGG, VMH, KEGG or MetaCyc, so a group may be only a fragment of its pathway.

1. 3-Methyl-2-oxopentanoate:lipoamide oxidoreductase(decarboxylating and acceptor-2-methylpropanoylating), EC 1.2.4.4
   (S)-3-Methyl-2-oxopentanoate + H+ + Lipoamide => S-(2-Methylbutanoyl)-dihydrolipoamide + CO2  (cytosol)
   Genes: k141_25_32

2. S-2-methylbutanoyl-CoA enzyme N6-dihydrolipoyllysine
   S-(2-Methylbutanoyl)-dihydrolipoamide + CoA <=> 2-Methylbutanoyl-CoA + Dihydrolipoamide  (cytosol)
   Genes: k141_25_31

3. 2-methylpropanoyl-CoA enzyme N6-dihydrolipoyllysine
   Dihydrolipoamide + Isobutyryl-CoA <=> S-(2-Methylpropanoyl)-dihydrolipoamide + CoA + H+  (cytosol)
   Genes: k141_25_31

4. Alkaline phosphatase
   Dihydroxyacetone phosphate + H2O => Dihydroxyacetone + Phosphate  (cytosol)
   Genes: k141_99_100

5. BKDA2
   3-Methyl-2-oxobutanoate + Lipoamide => S-(2-Methylpropanoyl)-dihydrolipoamide + CO2  (cytosol)
   Genes: k141_25_32

6. Glycerate kinase
   ATP + (R)-Glycerate => 3-Phospho-D-glycerate + ADP + H+  (cytosol)
   Genes: k141_13_99

7. Glycerophosphodiester phosphodiesterase (Glycerophosphocholine)
   Sn-Glycero-3-phosphocholine + H2O => Choline + Glycerol 3-phosphate + H+  (extracellular space)
   Genes: k141_34_22 or k141_99_132 or k141_99_248

8. Glycerophosphodiester phosphodiesterase (Glycerophosphoethanolamine)
   Glycerophosphoglycerol + H2O => Glycerol 3-phosphate + Glycerol + H+  (extracellular space)
   Genes: k141_34_22 or k141_99_132 or k141_99_248

9. Glycerophosphodiester phosphodiesterase (Glycerophosphoserine)
   Glycerophosphoserine + H2O => Glycerol 3-phosphate + H+ + L-Serine  (extracellular space)
   Genes: k141_34_22 or k141_99_132 or k141_99_248

10. Glycerophosphodiester phosphodiesterase (Glycerophosphoglycerol)
   Glycerophosphoglycerol [extracellular space] + H2O [cytosol] => Glycerol 3-phosphate [cytosol] + Glycerol [cytosol] + H+ [cytosol]
   Genes: k141_34_22 or k141_99_132 or k141_99_248

11. NAD diphosphatase, peroxisomal
   H2O + NAD+ <=> AMP + NMN + 2 H+  (cytosol)
   Genes: k141_126_5